One subsystem of iPAE1146_1 (CMMrB/MetabolicNetworkCCBH4851), a genome-scale metabolic model of Pseudomonas aeruginosa PAO1: 11 reactions and 11 genes.

- NADP + L-Homoserine <=> H+ + NADPH + L-Aspartate4-semialdehyde in the cytoplasm. homoserine dehydrogenase (NADPH) (EC 1.1.1.3), encoded by hom.
- Pyruvate + L-Aspartate4-semialdehyde => H+ + 2 H2O + Dihydrodipicolinate in the cytoplasm. dihydrodipicolinate synthase (EC 4.2.1.52), encoded by dapA.
- NADP + tetrahydrodipicolinate <=> H+ + NADPH + Dihydrodipicolinate in the cytoplasm. dihydrodipicolinate reductase (NADPH) (EC 1.3.1.26), encoded by dapB.
- H+ + L-Aspartate + ATP <=> ADP + 4-Phospho-L-aspartate in the cytoplasm. aspartate kinase (EC 2.7.2.4), encoded by lysC.
- NADPH + 4-Phospho-L-aspartate => NADP + Phosphate + L-Aspartate4-semialdehyde in the cytoplasm. aspartate-semialdehyde dehydrogenase (EC 1.2.1.11), encoded by asd.
- H2O + N-Succinyl-L-2,6-diaminopimelate <=> Succinate + LL-2,6-Diaminopimelate in the cytoplasm. succinyl-diaminopimelate desuccinylase (EC 3.5.1.18), encoded by dapE.
- LL-2,6-Diaminopimelate <=> meso-2,6-Diaminopimelate in the cytoplasm. diaminopimelate epimerase (EC 5.1.1.7), encoded by dapF.
- H+ + meso-2,6-Diaminopimelate => CO2 + L-Lysine in the cytoplasm. diaminopimelate decarboxylase (EC 4.1.1.20), encoded by lysA.
- 2-Oxoglutarate + N-Succinyl-L-2,6-diaminopimelate <=> L-Glutamate + N-Succinyl-L-2-amino-6-oxopimelate in the cytoplasm. succinyldiaminopimelate transaminase (EC 2.6.1.17), encoded by PA3659.
- H2O + Succinyl-CoA + tetrahydrodipicolinate => CoA + N-Succinyl-L-2-amino-6-oxopimelate in the cytoplasm. tetrahydropicolinate succinylase (EC 2.3.1.117), encoded by dapD.
- ATP + Ala-Ala + UDP-N-acetylmuramoyl-L-alanyl-D-gamma-glutamyl-meso-2-6-diaminopimelate => H+ + Phosphate + ADP + UDP-N-acetylmuramoyl-L-alanyl-D-glutamyl-6-carboxy-L-lysyl-D-alanyl- D-alanine in the cytoplasm. UDP-N-acetylmuramoyl-L-alanyl-D-glutamyl-meso-2,6- (EC 6.3.2.10, 6.3.2.15), encoded by murF.

Subsystem: Lysine biosynthesis